One subsystem of AGORA 1.03 Slackia piriformis YIT 12062, a genome-scale metabolic model of Slackia piriformis YIT 12062: 3 reactions and 3 genes.

1. Cytidine Deaminase, EC 3.5.4.5
   Cytidine + H2O + H+ -> Ammonium + Uridine  (cytosol)
   Genes: g.27488.CDS.1207

2. Deoxycytidine Deaminase, EC 3.5.4.5
   Deoxycytidine + H2O + H+ -> Deoxyuridine + Ammonium  (cytosol)
   Genes: g.27488.CDS.1207

3. DUTP Diphosphatase, EC 3.6.1.-, 3.6.1.23, 3.6.1.9
   dUTP + H2O -> dUMP + H+ + Diphosphate  (cytosol)
   Genes: g.27488.CDS.733 or g.27488.CDS.598

Subsystem: Pyrimidine catabolism